Path2Models BMID000000140745: Tryptophan metabolism
Organism: Vibrio cholerae serotype O1 (strain MJ-1236)
9 reactions and 9 genes.
The model assigns no subsystems; reactions are grouped by the KEGG pathway of their KEGG reaction, so a group may be only a fragment of its pathway. Arrows are two-way because the pipeline did not curate directions.

1. (S)-3-Hydroxybutanoyl-CoA hydro-lyase (MNXR1863_i), EC 4.2.1.-, 4.2.1.116, 4.2.1.17, 4.2.1.55
   H2O + crotonoyl-CoA(4-) <-> (S)-3-hydroxybutanoyl-CoA(4-)  (intracellular)
   Genes: VCD_001454 or VCD_003295

2. (S)-3-Hydroxybutanoyl-CoA:NAD+ oxidoreductase (MNXR2899_i), EC 1.1.1.157, 1.1.1.211, 1.1.1.35
   H(+) + NADH(2-) + acetoacetyl-CoA(4-) <-> (S)-3-hydroxybutanoyl-CoA(4-) + NAD(+)  (intracellular)
   Genes: VCD_001454 or VCD_003295

3. 2-oxoadipate dehydrogenase complex (MNXR103_i), EC 1.2.1.52, 1.2.4.2, 1.8.1.4, 2.3.1.61
   CoA + 2-oxoadipate(2-) + NAD(+) <-> NADH(2-) + CO(2) + glutaryl-CoA(5-)  (intracellular)
   Genes: VCD_002280

4. Indole-3-acetaldehyde:NAD+ oxidoreductase (MNXR654_i), EC 1.2.1.3
   H2O + indole-3-acetaldehyde + NAD(+) <-> 2 H(+) + NADH(2-) + indole-3-acetate  (intracellular)
   Genes: VCD_002555 or VCD_003508

5. 5-Hydroxyindoleacetaldehyde:NAD+ oxidoreductase (MNXR275_i), EC 1.2.1.3
   2 H(+) + NADH(2-) + (5-hydroxyindol-3-yl)acetate <-> (5-hydroxyindol-3-yl)acetaldehyde + H2O + NAD(+)  (intracellular)
   Genes: VCD_002555 or VCD_003508

6. 5-hydroxyindoleacetaldehyde:oxygen oxidoreductase (MNXR274_i), EC 1.2.3.1
   H(+) + (5-hydroxyindol-3-yl)acetate + hydrogen peroxide <-> (5-hydroxyindol-3-yl)acetaldehyde + H2O + dioxygen  (intracellular)
   Genes: VCD_002555 or VCD_003508

7. R02670 (MNXR46091_i), EC 1.11.1.21, 1.11.1.6
   2 H(+) + 2 hydrogen peroxide + 2 superoxide + Cinnavalininate <-> 2 3-hydroxyanthranilate + 4 dioxygen  (intracellular)
   Genes: VCD_002792 or VCD_002815

8. Acetyl-CoA:acetyl-CoA C-acetyltransferase (MNXR341_i), EC 2.3.1.16, 2.3.1.9
   CoA + acetoacetyl-CoA(4-) <-> 2 acetyl-CoA(4-)  (intracellular)
   Genes: VCD_000635

9. L-tryptophan indole-lyase (deaminating; pyruvate-forming) (MNXR5136_i), EC 4.1.99.1
   H2O + L-tryptophan zwitterion <-> NH4(+) + pyruvate + indole  (intracellular)
   Genes: VCD_000086

Genes: VCD_001454, VCD_003295, VCD_000635, VCD_002792, VCD_002815, VCD_002280, VCD_000086, VCD_002555, VCD_003508